Path2Models BMID000000141294: Phosphonate and phosphinate metabolism
Organism: Bifidobacterium animalis subsp. lactis (strain DSM 10140 / JCM 10602 / LMG 18314)
1 reaction and 1 gene.
The model assigns no subsystems; reactions are grouped by the KEGG pathway of their KEGG reaction, so a group may be only a fragment of its pathway. Arrows are two-way because the pipeline did not curate directions.

reaction | equation | compartment | EC | gene rule | PMID
MNXR18463_i: acetyl-CoA:demethylphosphinothricin N-acetyltransferase | H(+) + CoA + N-acetyl demethylphosphinothricin <=> acetyl-CoA(4-) + demethyl-phosphinothricin | intracellular | 2.3.1.- | BALAT_RS05055 | -